Steroid degradation - Escherichia coli clone D i14
KEGG pathway elc00984
Organism: Escherichia coli clone D i14 (Prokaryotes > Bacteria > Enterobacteria > Escherichia)
Derived from the reference map by orthology, which does not show that the pathway is active here.
Class: Metabolism > Xenobiotics biodegradation and metabolism

Reactions
  3-[(3aS,4S,5R,7aS)-5-Hydroxy-7a-methyl-1-oxooctahydro-1H-inden-4-yl]-3-oxopropanoyl-CoA => Acetyl-CoA + (3aS,4S,5R,7aS)-5-Hydroxy-7a-methyl-1-oxooctahydro-1H-indene-4-carboxyl-CoA. 3-[(3aS,4S,5R,7aS)-5-Hydroxy-7a-methyl-1-oxooctahydro-1H-inden-4-yl]-3-oxopropanoyl-CoA + CoA <=> (3aS,4S,5R,7aS)-5-Hydroxy-7a-methyl-1-oxooctahydro-1H-indene-4-carboxyl-CoA + Acetyl-CoA (R13479, EC 2.3.1.16). Catalysed by acetyl-CoA acyltransferase: fadI (i14_2684), fadA (i14_4386).
  9-Carboxy-6-methyl-3,7-dioxononanoyl-CoA => Acetyl-CoA + 7-Carboxy-4-methyl-5-oxoheptanoyl-CoA. 9-Carboxy-6-methyl-3,7-dioxononanoyl-CoA + CoA <=> 7-Carboxy-4-methyl-5-oxoheptanoyl-CoA + Acetyl-CoA (R13483, EC 2.3.1.16). Catalysed by acetyl-CoA acyltransferase: fadI, fadA.
  3,24-Dioxocholest-4-en-26-oyl-CoA => Propanoyl-CoA + 3-Oxochol-4-en-24-oyl-CoA. 3,24-Dioxocholest-4-en-26-oyl-CoA + CoA <=> 3-Oxochol-4-en-24-oyl-CoA + Propanoyl-CoA (R13467, EC 2.3.1.16). Catalysed by acetyl-CoA acyltransferase: fadI, fadA.
  3,22-Dioxochol-4-en-24-oyl-CoA => Acetyl-CoA + 3-Oxopregnene-20-carboxyl-CoA. 3,22-Dioxochol-4-en-24-oyl-CoA + CoA <=> 3-Oxopregnene-20-carboxyl-CoA + Acetyl-CoA (R13471, EC 2.3.1.16). Catalysed by acetyl-CoA acyltransferase: fadI, fadA.
